One subsystem of AGORA2 Bacillus cereus BGSC 6E1, a genome-scale metabolic model of Bacillus cereus BGSC 6E1, version 2.01: 5 reactions and 8 genes.

reaction | equation | compartment | EC | gene rule | PMID
GTP Cyclohydrolase I | GTP + Water → 7,8-dihydroneopterin 3-triphosphate(4-) + Formate + proton | cytosol | 3.5.4.16 | 526970.3.2692_1.peg | -
6-Pyruvoyltetrahydropterin Synthase | 7,8-dihydroneopterin 3-triphosphate(4-) → 6-pyruvoyl-5,6,7,8-tetrahydropterin + triphosphate(5-) | cytosol | 4.2.3.12 | WP_000368408.1 | -
Tetrahydrobiopterin-4A-Carbinolamine Dehydratase | 4a-hydroxytetrahydrobiopterin → 6,7-dihydrobiopterin + Water | cytosol | - | WP_000979542.1 or BCERE0004_RS21225 | -
6, 7-Dihydropteridine Reductase | 6,7-dihydrobiopterin + proton + Nicotinamide adenine dinucleotide - reduced → Nicotinamide adenine dinucleotide + 5,6,7,8-tetrahydrobiopterin | cytosol | 1.5.1.34 | BCERE0004_RS14720 or WP_000549353.1 or BCERE0004_RS16090 or WP_000600098.1 | -
NADPH:6, 7-Dihydropteridine Oxidoreductase Ec:1.5.1.34 | 6,7-dihydrobiopterin + proton + Nicotinamide adenine dinucleotide phosphate - reduced → Nicotinamide adenine dinucleotide phosphate + 5,6,7,8-tetrahydrobiopterin | cytosol | - | BCERE0004_RS16090 or WP_000600098.1 or WP_000549353.1 or BCERE0004_RS14720 | -

Subsystem: Tetrahydrobiopterin metabolism